One subsystem of 1496.6009.PATRIC.KEGGprot.bhi (csbl/cdifficile_diet_interactions), a genome-scale metabolic model of an organism or community that the file does not name: 3 reactions and 6 genes.
The model file names no subsystems; reactions are grouped by the subsystem or pathway that their identifiers have in BiGG, VMH, KEGG or MetaCyc, so a group may be only a fragment of its pathway.
Identifiers like cdf:CD630_34630 are KEGG genes, often of other species, which seem to stand in for this genome's matching genes.

- L-Alanine <=> D-Alanine in the cytosol. ALAR (EC 5.1.1.1), encoded by cdf:CD630_34630 or cth:Cthe_2697.
- D-Alanine + (Ribitol phosphate)n + ATP <=> O-D-Alanyl-poly(ribitol phosphate) + PPi + AMP + H+ in the cytosol. D-Alanine:poly(ribitol phosphate) ligase (AMP-forming) (EC 6.1.1.13), encoded by cdf:CD630_28530 or cdc:CD196_2695.
- ATP + 2 D-Alanine => Ala-Ala + ADP + Phosphate + H+ in the cytosol. ALAALAr (EC 6.3.2.4), encoded by mmn:midi_01206 or cdf:CD630_14080.

Subsystem: D-Alanine metabolism